Pathway: Carbapenem biosynthesis - Halodesulfurarchaeum formicicum HSR6
KEGG pathway hhsr00332
Organism: Halodesulfurarchaeum formicicum HSR6 (Prokaryotes > Archaea > Methanobacteriota > Halodesulfurarchaeum)
Derived from the reference map by orthology, which does not show that the pathway is active here.
Class: Metabolism > Biosynthesis of other secondary metabolites

[Reactions]
L-Glutamate => L-Glutamyl 5-phosphate. ATP + L-Glutamate <=> ADP + L-Glutamyl 5-phosphate (R00239, EC 2.7.2.11). Catalysed by glutamate 5-kinase: proB (HSR6_1088).
L-Glutamyl 5-phosphate => L-Glutamate 5-semialdehyde. L-Glutamate 5-semialdehyde + Orthophosphate + NADP+ <=> L-Glutamyl 5-phosphate + NADPH + H+ (R03313, EC 1.2.1.41). Catalysed by glutamate-5-semialdehyde dehydrogenase: proA (HSR6_1089).
